Vitamin A metabolism in Yersinia enterocolitica subsp palearctica YE 150
Subsystem of AGORA2 Yersinia enterocolitica subsp palearctica YE 150, a genome-scale metabolic model of Yersinia enterocolitica subsp palearctica YE 150, version 2.01. It holds 4 reactions and 5 genes.

1. Retinol Dehydrogenase (All-Trans) (RDH1), EC 1.1.1.1, 1.1.1.105
   NAD+ + All-trans-Retinol <=> H+ + NADH + All-trans-Retinal  (cytosol)
   Genes: WP_005159767.1 or YE150_RS15040

2. Retinol Isomerase (11-Cis) (RETI1), EC 5.2.1.7
   All-trans-Retinol <=> 11-cis-retinol  (cytosol)
   Genes: WP_005165340.1

3. Long-Chain-Alcohol O-Fatty-Acyltransferase (HMR_6671), EC 2.3.1.75, 2.3.1.76, 2.3.1.135
   Palmitoyl-CoA (n-C16:0CoA) + 11-cis-retinol <=> 11-Cis-Retinyl-Palmitate + CoA  (cytosol)
   Genes: WP_005159185.1 or YE150_RS19110

4. Acyl-CoA:retinol O-acyltransferase (RTNLAT)
   Acyl coenzyme A + All-trans-Retinol <=> Retinyl Ester + CoA + H+  (cytosol)
   Genes: YE150_RS19110 or WP_005159185.1